Lactobacillus johnsonii strain W1 (Tjmoutinho/Lactobacillus): Lysine biosynthesis
Organism: Lactobacillus johnsonii
3 reactions.
The model file names no subsystems; reactions are grouped by the subsystem or pathway that their identifiers have in BiGG, VMH, KEGG or MetaCyc, so a group may be only a fragment of its pathway.

1. rxn03012, EC 3.5.99.-
   L-2-Amino-6-oxopimelate -> H2O + H+ + tetrahydrodipicolinate  (cytosol)

2. UDP-N-acetylmuramoyl-L-alanyl-D-glutamate:(L)-meso-2,6-diaminoheptanedioate gamma-ligase (ADP-forming), EC 6.3.2.13
   ATP + meso-2,6-Diaminopimelate + UDP-N-acetylmuramoyl-L-alanyl-D-glutamate -> ADP + Phosphate + H+ + UDP-N-acetylmuramoyl-L-alanyl-D-gamma-glutamyl-meso-2-6-diaminopimelate  (cytosol)

3. UDP-N-acetylmuramoyl-L-alanyl-D-glutamyl-meso-2,6-diaminoheptanedioate:D-alanyl-D-alanine ligase(ADP-forming), EC 6.3.2.10, 6.3.2.15
   ATP + Ala-Ala + UDP-N-acetylmuramoyl-L-alanyl-D-gamma-glutamyl-meso-2-6-diaminopimelate -> ADP + Phosphate + H+ + UDP-N-acetylmuramoyl-L-alanyl-D-glutamyl-6-carboxy-L-lysyl-D-alanyl- D-alanine  (cytosol)